Pathway: Folate transport and metabolism - Mycobacterium tuberculosis variant bovis BCG Mexico
KEGG pathway mbm04981
Organism: Mycobacterium tuberculosis variant bovis BCG Mexico (Prokaryotes > Bacteria > Actinomycetota > Mycobacterium)
Derived from the reference map by orthology, which does not show that the pathway is active here.
Class: Organismal Systems > Digestive system

[Genes]
BCGMEX_1019c: Hypothetical protein [K01934; EC 6.3.3.2]
dfrA (BCGMEX_2773c): Putative dihydrofolate reductase [K00287; EC 1.5.1.3]
glyA2 (BCGMEX_0072c): Putative serine hydroxymethyltransferase [K00600; EC 2.1.2.1]
glyA (BCGMEX_1125): Serine hydroxymethyltransferase [K00600; EC 2.1.2.1]
thyA (BCGMEX_2774c): Thymidylate synthase [K00560; EC 2.1.1.45]
mmuM (BCGMEX_2468): Homocysteine S-methyltransferase [K00547; EC 2.1.1.10]
metH (BCGMEX_2126c): 5-methyltetrahydrofolate--homocysteine methyltransferase [K00548; EC 2.1.1.13]
